One subsystem of SRR9220011.asm1 (Gibbons-Lab/2021_microbiome_course_data), a genome-scale metabolic model of an organism or community that the file does not name: 73 reactions and 3 genes.
The model file names no subsystems; reactions are grouped by the subsystem or pathway that their identifiers have in BiGG, VMH, KEGG or MetaCyc, so a group may be only a fragment of its pathway.

- (R)-3-Hydroxyoctanoyl-[acyl-carrier protein] + Coenzyme A <-> Acyl carrier protein + (R)-Hydroxyoctanoyl-CoA in the cytosol. 3 Hydroxyacyl ACPCoA Transacylase, no gene assigned.
- (R)-Hydroxyoctanoyl-CoA + H2O -> 3 hydroxyoctanoic acid + Coenzyme A + H+ in the cytosol. R hydroxy acyl CoA thioesterase  C80, encoded by k141_237_9.
- 3 hydroxyoctanoic acid + ATP + Coenzyme A -> (R)-Hydroxyoctanoyl-CoA + AMP + Diphosphate in the cytosol. R 3 Hydroxyacid Acyl CoA Synthetase  C80, encoded by k141_58_112.
- 3-Oxooctanoyl-CoA + H+ + Nicotinamide adenine dinucleotide phosphate - reduced <-> (R)-Hydroxyoctanoyl-CoA + Nicotinamide adenine dinucleotide phosphate in the cytosol. 3R  3 Hydroxyacyl CoANADP oxidoreductase (EC 1.1.1.36), encoded by k141_217_51.
- ATP + (R)-3-Hydroxybutanoate + Coenzyme A -> (R)-3-Hydroxybutyryl-CoA + AMP + Diphosphate in the cytosol. R 3 Hydroxyacid Acyl CoA Synthetase  C40, encoded by k141_58_112.
- 3 Hydroxy 4 acetylthiobutanyl CoA + H2O -> 3 Hydroxy 4 acetylthiobutanoic acid + Coenzyme A + H+ in the cytosol. 3 Hydroxy 4 Acetylthiobutanoyl CoA Hydrolase, encoded by k141_237_9.
- 3-Oxodecanoyl-CoA + H+ + Nicotinamide adenine dinucleotide phosphate - reduced <-> (R)-Hydroxydecanoyl-CoA + Nicotinamide adenine dinucleotide phosphate in the cytosol. 3R  3 Hydroxyacyl CoANADP oxidoreductase (EC 1.1.1.36), encoded by k141_217_51.
- (R)-Hydroxydecanoyl-CoA + H2O -> 3 hydroxydecanoic acid + Coenzyme A + H+ in the cytosol. R hydroxy acyl CoA thioesterase  C100, encoded by k141_237_9.
- 3 hydroxydecanoic acid + ATP + Coenzyme A -> (R)-Hydroxydecanoyl-CoA + AMP + Diphosphate in the cytosol. R 3 Hydroxyacid Acyl CoA Synthetase  C100, encoded by k141_58_112.
- 3 oxo 4Z decenoyl CoA + H+ + Nicotinamide adenine dinucleotide phosphate - reduced <-> 3 Hydroxy 4Z decenoyl CoA + Nicotinamide adenine dinucleotide phosphate in the cytosol. 3R  3 Hydroxyacyl CoANADP oxidoreductase, encoded by k141_217_51.
- 3 Hydroxy 4Z decenoyl CoA <-> 2 trans 4 cis decadienoyl CoA + H2O in the cytosol. 3 hydroxyacyl Coa dehydratase   R  3 hydroxy  4Z  decenyl CoA, no gene assigned.
- 3 Hydroxy 4Z decenoyl CoA + H2O -> 3 Hydroxy 4Z decenic acid + Coenzyme A + H+ in the cytosol. R hydroxy phenyl acyl CoA thioesterase  C101, encoded by k141_237_9.
- 3 Hydroxy 4Z decenic acid + ATP + Coenzyme A -> 3 Hydroxy 4Z decenoyl CoA + AMP + Diphosphate in the cytosol. R 3 Hydroxyacid Acyl CoA Synthetase  C101, encoded by k141_58_112.
- 3-Oxododecanoyl-CoA + H+ + Nicotinamide adenine dinucleotide phosphate - reduced <-> (R)-3-Hydroxydodecanoyl-CoA + Nicotinamide adenine dinucleotide phosphate in the cytosol. R  Hydroxyacyl CoANADP oxidoreductase, encoded by k141_217_51.
- (R)-3-Hydroxydodecanoyl-CoA + H2O -> 3 Hydroxydodecanoic acid + Coenzyme A + H+ in the cytosol. R hydroxy acyl CoA thioesterase  C120, encoded by k141_237_9.
- 3 Hydroxydodecanoic acid + ATP + Coenzyme A -> (R)-3-Hydroxydodecanoyl-CoA + AMP + Diphosphate in the cytosol. R 3 Hydroxyacid Acyl CoA Synthetase  C120, encoded by k141_58_112.
- 3 oxo 5Z dodedecenyl CoA + H+ + Nicotinamide adenine dinucleotide phosphate - reduced <-> (R)-Hydroxydodecanoyl-5-en-CoA + Nicotinamide adenine dinucleotide phosphate in the cytosol. R  Hydroxyacyl CoANADP oxidoreductase, encoded by k141_217_51.
- (R)-Hydroxydodecanoyl-5-en-CoA + H2O -> 3 Hydroxydodecanoic 5 en acid + Coenzyme A + H+ in the cytosol. R hydroxy acyl CoA thioesterase  C121, encoded by k141_237_9.
- 3 Hydroxydodecanoic 5 en acid + ATP + Coenzyme A -> (R)-Hydroxydodecanoyl-5-en-CoA + AMP + Diphosphate in the cytosol. R 3 Hydroxyacid Acyl CoA Synthetase  C121, encoded by k141_58_112.
- 3 oxo 6Z dodedecenyl CoA + H+ + Nicotinamide adenine dinucleotide phosphate - reduced <-> 3 hydroxy 6Z dodedecenyl CoA + Nicotinamide adenine dinucleotide phosphate in the cytosol. R  Hydroxyacyl CoANADP oxidoreductase, encoded by k141_217_51.
- 3 hydroxy 6Z dodedecenyl CoA + H2O -> 3 Hydroxydodecanoic 6 en acid + Coenzyme A + H+ in the cytosol. R hydroxy acyl CoA thioesterase  C121d6, encoded by k141_237_9.
- 3 Hydroxydodecanoic 6 en acid + ATP + Coenzyme A -> 3 hydroxy 6Z dodedecenyl CoA + AMP + Diphosphate in the cytosol. R 3 Hydroxyacid Acyl CoA Synthetase  C121d6, encoded by k141_58_112.
- 3-Oxotetradecanoyl-CoA + H+ + Nicotinamide adenine dinucleotide phosphate - reduced <-> (R)-3-hydroxytetradecanoyl-coa + Nicotinamide adenine dinucleotide phosphate in the cytosol. 3R  3 Hydroxyacyl CoANADP oxidoreductase (EC 1.1.1.36), encoded by k141_217_51.
- (R)-3-hydroxytetradecanoyl-coa + H2O -> 3 Hydroxytetradecanoic acid + Coenzyme A + H+ in the cytosol. R hydroxy acyl CoA thioesterase  C140, encoded by k141_237_9.
- 3 Hydroxytetradecanoic acid + ATP + Coenzyme A -> (R)-3-hydroxytetradecanoyl-coa + AMP + Diphosphate in the cytosol. R 3 Hydroxyacid Acyl CoA Synthetase  C140, encoded by k141_58_112.
- 3 oxo 5Z tetradecenyl CoA + H+ + Nicotinamide adenine dinucleotide phosphate - reduced <-> 3 hydroxy 5Z tetradecenyl CoA + Nicotinamide adenine dinucleotide phosphate in the cytosol. R  Hydroxyacyl CoANADP oxidoreductase, encoded by k141_217_51.
- 3 hydroxy 5Z tetradecenyl CoA + H2O -> 3 hydroxy 5Z tetradecenic acid + Coenzyme A + H+ in the cytosol. R hydroxy acyl CoA thioesterase  C141, encoded by k141_237_9.
- 3 hydroxy 5Z tetradecenic acid + ATP + Coenzyme A -> 3 hydroxy 5Z tetradecenyl CoA + AMP + Diphosphate in the cytosol. R 3 Hydroxyacid Acyl CoA Synthetase  C141, encoded by k141_58_112.
- 3 oxo 7Z tetradecenyl CoA + H+ + Nicotinamide adenine dinucleotide phosphate - reduced <-> (R)-3-hydroxy-cis-myristol-7-eoyl-CoA + Nicotinamide adenine dinucleotide phosphate in the cytosol. R  Hydroxyacyl CoANADP oxidoreductase, encoded by k141_217_51.
- (R)-3-hydroxy-cis-myristol-7-eoyl-CoA + H2O -> 3 hydroxy cis myristol 7 en + Coenzyme A + H+ in the cytosol. R hydroxy acyl CoA thioesterase  C141, encoded by k141_237_9.
- 3 hydroxy cis myristol 7 en + ATP + Coenzyme A -> (R)-3-hydroxy-cis-myristol-7-eoyl-CoA + AMP + Diphosphate in the cytosol. R 3 Hydroxyacid Acyl CoA Synthetase  C141, encoded by k141_58_112.
- 3 oxo 5Z 8Z tetradec dienyl CoA + H+ + Nicotinamide adenine dinucleotide phosphate - reduced <-> 3 hydroxy 5Z 8Z tetradecedienyl CoA + Nicotinamide adenine dinucleotide phosphate in the cytosol. R  Hydroxyacyl CoANADP oxidoreductase, encoded by k141_217_51.
- 3 hydroxy 5Z 8Z tetradecedienyl CoA + H2O -> 3 hydroxy 5Z 8Z tetradecedienic acid + Coenzyme A + H+ in the cytosol. R hydroxy acyl CoA thioesterase  C142, encoded by k141_237_9.
- 3 hydroxy 5Z 8Z tetradecedienic acid + ATP + Coenzyme A -> 3 hydroxy 5Z 8Z tetradecedienyl CoA + AMP + Diphosphate in the cytosol. R 3 Hydroxyacid Acyl CoA Synthetase  C142, encoded by k141_58_112.
- 3-Oxohexanoyl-CoA + H+ + Nicotinamide adenine dinucleotide phosphate - reduced <-> (R)-Hydroxyhexanoyl-CoA + Nicotinamide adenine dinucleotide phosphate in the cytosol. 3R  3 Hydroxyacyl CoANADP oxidoreductase (EC 1.1.1.36), encoded by k141_217_51.
- (R)-Hydroxyhexanoyl-CoA + H2O -> 3 hydroxyhexanoic acid + Coenzyme A + H+ in the cytosol. R hydroxy acyl CoA thioesterase  C60, encoded by k141_237_9.
- 3 hydroxyhexanoic acid + ATP + Coenzyme A -> (R)-Hydroxyhexanoyl-CoA + AMP + Diphosphate in the cytosol. R 3 Hydroxyacid Acyl CoA Synthetase  C60, encoded by k141_58_112.
- 3 oxoheptanoyl CoA + H+ + Nicotinamide adenine dinucleotide phosphate - reduced <-> 3 Hydroxyheptanoyl CoA + Nicotinamide adenine dinucleotide phosphate in the cytosol. 3R  3 Hydroxyacyl CoANADP oxidoreductase, encoded by k141_217_51.
- 3 Hydroxyheptanoyl CoA + H2O -> 3 hydroxyheptanoic acid + Coenzyme A + H+ in the cytosol. R hydroxy acyl CoA thioesterase  C70, encoded by k141_237_9.
- 3 hydroxyheptanoic acid + ATP + Coenzyme A -> 3 Hydroxyheptanoyl CoA + AMP + Diphosphate in the cytosol. R 3 Hydroxyacid Acyl CoA Synthetase  C70, encoded by k141_58_112.
- 3 Oxononanoyl CoA + H+ + Nicotinamide adenine dinucleotide phosphate - reduced <-> 3 Hydroxynonanoyl CoA + Nicotinamide adenine dinucleotide phosphate in the cytosol. 3R  3 Hydroxyacyl CoANADP oxidoreductase, encoded by k141_217_51.
- 3 Hydroxynonanoyl CoA + H2O -> 3 hydroxynonanoic acid + Coenzyme A + H+ in the cytosol. R hydroxy acyl CoA thioesterase  C90, encoded by k141_237_9.
- 3 hydroxynonanoic acid + ATP + Coenzyme A -> 3 Hydroxynonanoyl CoA + AMP + Diphosphate in the cytosol. R 3 Hydroxyacid Acyl CoA Synthetase  C90, encoded by k141_58_112.
- 3 Oxophenyldecanoyl CoA + H+ + Nicotinamide adenine dinucleotide phosphate - reduced <-> 3 Hydroxyphenyldecanoyl CoA + Nicotinamide adenine dinucleotide phosphate in the cytosol. R  Hydroxyacyl CoANADP oxidoreductase, encoded by k141_217_51.
- 3 Hydroxyphenyldecanoyl CoA + H2O -> 3 Hydroxy 10 phenyldecanoic acid + Coenzyme A + H+ in the cytosol. R hydroxy phenyl acyl CoA thioesterase  Phenyl C100, encoded by k141_237_9.
- 3 Hydroxy 10 phenyldecanoic acid + ATP + Coenzyme A -> 3 Hydroxyphenyldecanoyl CoA + AMP + Diphosphate in the cytosol. R 3 Hydroxyacid Acyl CoA Synthetase  Phenyl C100, encoded by k141_58_112.
- 3 Oxophenylbutanoyl CoA + H+ + Nicotinamide adenine dinucleotide phosphate - reduced <-> 3 Hydroxyphenylbutanoyl CoA + Nicotinamide adenine dinucleotide phosphate in the cytosol. R  Hydroxyacyl CoANADP oxidoreductase, encoded by k141_217_51.
- 3 Hydroxyphenylbutanoyl CoA + H2O -> 3 Hydroxyphenylbutanoic acid + Coenzyme A + H+ in the cytosol. R hydroxy phenyl acyl CoA thioesterase  Phenyl C40, encoded by k141_237_9.
- 3 Hydroxyphenylbutanoic acid + ATP + Coenzyme A -> 3 Hydroxyphenylbutanoyl CoA + AMP + Diphosphate in the cytosol. R 3 Hydroxyacid Acyl CoA Synthetase  Phenyl C40, encoded by k141_58_112.
- 3 Oxophenylpentanoyl CoA + H+ + Nicotinamide adenine dinucleotide phosphate - reduced <-> 3 Hydroxyphenylpentanoyl CoA + Nicotinamide adenine dinucleotide phosphate in the cytosol. R  Hydroxyacyl CoANADP oxidoreductase, encoded by k141_217_51.
- 3 Hydroxyphenylpentanoyl CoA + H2O -> 3 Hydroxy 5 phenylpentanoic acic + Coenzyme A + H+ in the cytosol. R hydroxy phenyl acyl CoA thioesterase  Phenyl C50, encoded by k141_237_9.
- 3 Hydroxy 5 phenylpentanoic acic + ATP + Coenzyme A -> 3 Hydroxyphenylpentanoyl CoA + AMP + Diphosphate in the cytosol. R 3 Hydroxyacid Acyl CoA Synthetase  Phenyl C50, encoded by k141_58_112.
- 3 Oxophenylhexanoyl CoA + H+ + Nicotinamide adenine dinucleotide phosphate - reduced <-> 3 Hydroxyphenylhexanoyl CoA + Nicotinamide adenine dinucleotide phosphate in the cytosol. R  Hydroxyacyl CoANADP oxidoreductase, encoded by k141_217_51.
- 3 Hydroxyphenylhexanoyl CoA + H2O -> 3 Hydroxy 6 phenylhexanoic acid + Coenzyme A + H+ in the cytosol. R hydroxy phenyl acyl CoA thioesterase  Phenyl C60, encoded by k141_237_9.
- 3 Hydroxy 6 phenylhexanoic acid + ATP + Coenzyme A -> 3 Hydroxyphenylhexanoyl CoA + AMP + Diphosphate in the cytosol. R 3 Hydroxyacid Acyl CoA Synthetase  Phenyl C60, encoded by k141_58_112.
- 3 Oxophenylheptanoyl CoA + H+ + Nicotinamide adenine dinucleotide phosphate - reduced <-> 3 Hydroxyphenylheptanoyl CoA + Nicotinamide adenine dinucleotide phosphate in the cytosol. R  Hydroxyacyl CoANADP oxidoreductase, encoded by k141_217_51.
- 3 Hydroxyphenylheptanoyl CoA + H2O -> 3 Hydroxy 7 phenylheptanoic acid + Coenzyme A + H+ in the cytosol. R hydroxy phenyl acyl CoA thioesterase  Phenyl C70, encoded by k141_237_9.
- 3 Hydroxy 7 phenylheptanoic acid + ATP + Coenzyme A -> 3 Hydroxyphenylheptanoyl CoA + AMP + Diphosphate in the cytosol. R 3 Hydroxyacid Acyl CoA Synthetase  Phenyl C70, encoded by k141_58_112.
- 3 Oxophenyloctanoyl CoA + H+ + Nicotinamide adenine dinucleotide phosphate - reduced <-> 3 Hydroxyphenyloctanoyl CoA + Nicotinamide adenine dinucleotide phosphate in the cytosol. R  Hydroxyacyl CoANADP oxidoreductase, encoded by k141_217_51.
- 3 Hydroxyphenyloctanoyl CoA + H2O -> 3 Hydroxy 8 phenyloctanoic acid + Coenzyme A + H+ in the cytosol. R hydroxy phenyl acyl CoA thioesterase  Phenyl C80, encoded by k141_237_9.
- 3 Hydroxy 8 phenyloctanoic acid + ATP + Coenzyme A -> 3 Hydroxyphenyloctanoyl CoA + AMP + Diphosphate in the cytosol. R 3 Hydroxyacid Acyl CoA Synthetase  Phenyl C80, encoded by k141_58_112.
- 3 Oxophenylnonanoyl CoA + H+ + Nicotinamide adenine dinucleotide phosphate - reduced <-> 3 Hydroxyphenylnonanoyl CoA + Nicotinamide adenine dinucleotide phosphate in the cytosol. R  Hydroxyacyl CoANADP oxidoreductase, encoded by k141_217_51.
- 3 Hydroxyphenylnonanoyl CoA + H2O -> 3 Hydroxy 9 phenylnonanoic acid + Coenzyme A + H+ in the cytosol. R hydroxy phenyl acyl CoA thioesterase  Phenyl C90, encoded by k141_237_9.
- 3 Hydroxy 9 phenylnonanoic acid + ATP + Coenzyme A -> 3 Hydroxyphenylnonanoyl CoA + AMP + Diphosphate in the cytosol. R 3 Hydroxyacid Acyl CoA Synthetase  Phenyl C90, encoded by k141_58_112.
- 3 Oxo 6 acetylthiohexanoyl CoA + H+ + Nicotinamide adenine dinucleotide phosphate - reduced <-> 3 Hydroxy 6 acetylthiohexanoyl CoA + Nicotinamide adenine dinucleotide phosphate in the cytosol. R  Hydroxyacyl CoANADP oxidoreductase, encoded by k141_217_51.
- 3 Hydroxy 6 acetylthiohexanoyl CoA + H2O -> 3 Hydroxy 6acetylthiohexanoic acid + Coenzyme A + H+ in the cytosol. R hydroxy acetylthio acyl CoA thioesterase  Acetylthio C60, encoded by k141_237_9.
- 3 Hydroxy 6acetylthiohexanoic acid + ATP + Coenzyme A -> 3 Hydroxy 6 acetylthiohexanoyl CoA + AMP + Diphosphate in the cytosol. R 3 Hydroxyacid Acyl CoA Synthetase  Acetylthio C60, encoded by k141_58_112.
- 3 Hydroxyhexadecanoic acid + ATP + Coenzyme A -> 3 Hydroxyhexadecanoyl CoA + AMP + Diphosphate in the cytosol. R 3 Hydroxyacid Acyl CoA Synthetase  C160, encoded by k141_58_112.
- 3 Hydroxyhexadecanoyl CoA + H2O -> 3 Hydroxyhexadecanoic acid + Coenzyme A + H+ in the cytosol. R hydroxy acyl CoA thioesterase  C160, encoded by k141_237_9.
- 3 Hydroxypentanoic acid + ATP + Coenzyme A -> 3 Hydroxpypentoyl CoA + AMP + Diphosphate in the cytosol. R 3 Hydroxyacid Acyl CoA Synthetase  C50, encoded by k141_58_112.
- 3 Hydroxpypentoyl CoA + H2O -> 3 Hydroxypentanoic acid + Coenzyme A + H+ in the cytosol. R hydroxy acyl CoA thioesterase  C50, encoded by k141_237_9.
- 3 Hydroxy 4 acetylthiobutanoic acid + ATP + Coenzyme A -> 3 Hydroxy 4 acetylthiobutanyl CoA + AMP + Diphosphate in the cytosol. R 3 Hydroxyacid Acyl CoA Synthetase  Acetylthio C40, encoded by k141_58_112.
- 3 Hydroxy 4 acetylthiobutanyl CoA + H2O -> 3 Hydroxy 4 acetylthiobutanoic acid + Coenzyme A + H+ in the cytosol. R hydroxy acetylthio acyl CoA thioesterase  Acetylthio C40, encoded by k141_237_9.

Genes: k141_58_112, k141_237_9, k141_217_51

Subsystem: PHAs Metabolism